One subsystem of blankName (QuantitativeBiology/ai-hackathon-humangem), a genome-scale metabolic model of Homo sapiens: 59 reactions and 22 genes.

1. MAR07335, EC 2.4.99.6
   CMP-N-acetylneuraminate + l2fn2m2masn → CMP + H+ + keratan sulfate I biosynthesis, precursor 1  (Golgi apparatus)
   Genes: ST3GAL4 or ST3GAL3
   MetaNetX MNXR104124

2. MAR07336
   keratan sulfate I biosynthesis, precursor 1 + UDP-N-acetylglucosamine → H+ + keratan sulfate I biosynthesis, precursor 2 + UDP  (Golgi apparatus)
   Genes: B3GNT7 or B3GNT2 or B4GAT1 or QTGAL or B3GNT4 or B3GNT8 or B3GNT3
   MetaNetX MNXR95518

3. MAR07337
   keratan sulfate I biosynthesis, precursor 2 + UDP-galactose → H+ + keratan sulfate I biosynthesis, precursor 3 + UDP  (Golgi apparatus)
   Genes: B4GALT1 or B4GALT2 or B4GALT5 or B4GALT3
   MetaNetX MNXR99818

4. MAR07338
   keratan sulfate I biosynthesis, precursor 3 + UDP-N-acetylglucosamine → H+ + keratan sulfate I biosynthesis, precursor 4 + UDP  (Golgi apparatus)
   Genes: B3GNT7 or B3GNT2 or B4GAT1 or QTGAL or B3GNT4 or B3GNT8 or B3GNT3
   MetaNetX MNXR95519

5. MAR07339, EC 2.8.2.-
   keratan sulfate I biosynthesis, precursor 4 + PAPS → H+ + keratan sulfate I biosynthesis, precursor 5 + PAP  (Golgi apparatus)
   Genes: CHST5 or CHST4 or CHST2 or CHST6
   MetaNetX MNXR104203

6. MAR07340
   keratan sulfate I biosynthesis, precursor 5 + UDP-galactose → H+ + keratan sulfate I biosynthesis, precursor 6 + UDP  (Golgi apparatus)
   Genes: B4GALT1 or B4GALT2 or B4GALT5 or B4GALT3
   MetaNetX MNXR99819

7. MAR07341
   keratan sulfate I biosynthesis, precursor 6 + UDP-N-acetylglucosamine → H+ + keratan sulfate I biosynthesis, precursor 7 + UDP  (Golgi apparatus)
   Genes: B3GNT7 or B3GNT2 or B4GAT1 or QTGAL or B3GNT4 or B3GNT8 or B3GNT3
   MetaNetX MNXR95520

8. MAR07342, EC 2.8.2.-
   keratan sulfate I biosynthesis, precursor 7 + PAPS → H+ + keratan sulfate I biosynthesis, precursor 8 + PAP  (Golgi apparatus)
   Genes: CHST5 or CHST4 or CHST2 or CHST6
   MetaNetX MNXR104204

9. MAR07343
   keratan sulfate I biosynthesis, precursor 8 + UDP-galactose → H+ + keratan sulfate I biosynthesis, precursor 9 + UDP  (Golgi apparatus)
   Genes: B4GALT1 or B4GALT2 or B4GALT5 or B4GALT3
   MetaNetX MNXR99820

10. MAR07344
   keratan sulfate I biosynthesis, precursor 9 + UDP-N-acetylglucosamine → H+ + keratan sulfate I biosynthesis, precursor 10 + UDP  (Golgi apparatus)
   Genes: B3GNT7 or B3GNT2 or B4GAT1 or QTGAL or B3GNT4 or B3GNT8 or B3GNT3
   MetaNetX MNXR95521

11. MAR07345, EC 2.8.2.-
   keratan sulfate I biosynthesis, precursor 10 + PAPS → H+ + keratan sulfate I biosynthesis, precursor 11 + PAP  (Golgi apparatus)
   Genes: CHST5 or CHST4 or CHST2 or CHST6
   MetaNetX MNXR104205

12. MAR07346
   keratan sulfate I biosynthesis, precursor 11 + UDP-galactose → H+ + keratan sulfate I biosynthesis, precursor 12 + UDP  (Golgi apparatus)
   Genes: B4GALT1 or B4GALT2 or B4GALT5 or B4GALT3
   MetaNetX MNXR99821

13. MAR07347
   keratan sulfate I biosynthesis, precursor 12 + UDP-N-acetylglucosamine → H+ + keratan sulfate I biosynthesis, precursor 13 + UDP  (Golgi apparatus)
   Genes: B3GNT7 or B3GNT2 or B4GAT1 or QTGAL or B3GNT4 or B3GNT8 or B3GNT3
   MetaNetX MNXR95522

14. MAR07348, EC 2.8.2.-
   keratan sulfate I biosynthesis, precursor 13 + PAPS → H+ + keratan sulfate I biosynthesis, precursor 14 + PAP  (Golgi apparatus)
   Genes: CHST5 or CHST4 or CHST2 or CHST6
   MetaNetX MNXR104206

15. MAR07349
   keratan sulfate I biosynthesis, precursor 14 + UDP-galactose → H+ + keratan sulfate I biosynthesis, precursor 15 + UDP  (Golgi apparatus)
   Genes: B4GALT1 or B4GALT2 or B4GALT5 or B4GALT3
   MetaNetX MNXR99802

16. MAR07350
   keratan sulfate I biosynthesis, precursor 15 + UDP-N-acetylglucosamine → H+ + keratan sulfate I biosynthesis, precursor 16 + UDP  (Golgi apparatus)
   Genes: B3GNT7 or B3GNT2 or B4GAT1 or QTGAL or B3GNT4 or B3GNT8 or B3GNT3
   MetaNetX MNXR95523

17. MAR07351, EC 2.8.2.-
   keratan sulfate I biosynthesis, precursor 16 + PAPS → H+ + keratan sulfate I biosynthesis, precursor 17 + PAP  (Golgi apparatus)
   Genes: CHST5 or CHST4 or CHST2 or CHST6
   MetaNetX MNXR104207

18. MAR07352
   keratan sulfate I biosynthesis, precursor 17 + UDP-galactose → H+ + keratan sulfate I biosynthesis, precursor 18 + UDP  (Golgi apparatus)
   Genes: B4GALT1 or B4GALT2 or B4GALT5 or B4GALT3
   MetaNetX MNXR99803

19. MAR07353
   keratan sulfate I biosynthesis, precursor 18 + UDP-N-acetylglucosamine → H+ + keratan sulfate I biosynthesis, precursor 19 + UDP  (Golgi apparatus)
   Genes: B3GNT7 or B3GNT2 or B4GAT1 or QTGAL or B3GNT4 or B3GNT8 or B3GNT3
   MetaNetX MNXR95506

20. MAR07354, EC 2.8.2.-
   keratan sulfate I biosynthesis, precursor 19 + PAPS → H+ + keratan sulfate I biosynthesis, precursor 20 + PAP  (Golgi apparatus)
   Genes: CHST5 or CHST4 or CHST2 or CHST6
   MetaNetX MNXR104208

21. MAR07355
   keratan sulfate I biosynthesis, precursor 20 + UDP-galactose → H+ + keratan sulfate I biosynthesis, precursor 21 + UDP  (Golgi apparatus)
   Genes: B4GALT1 or B4GALT2 or B4GALT5 or B4GALT3
   MetaNetX MNXR99804

22. MAR07356
   keratan sulfate I biosynthesis, precursor 21 + UDP-N-acetylglucosamine → H+ + keratan sulfate I biosynthesis, precursor 22 + UDP  (Golgi apparatus)
   Genes: B3GNT7 or B3GNT2 or B4GAT1 or QTGAL or B3GNT4 or B3GNT8 or B3GNT3
   MetaNetX MNXR95507

23. MAR07357, EC 2.8.2.-
   keratan sulfate I biosynthesis, precursor 22 + PAPS → H+ + keratan sulfate I biosynthesis, precursor 23 + PAP  (Golgi apparatus)
   Genes: CHST5 or CHST4 or CHST2 or CHST6
   MetaNetX MNXR104184

24. MAR07358
   keratan sulfate I biosynthesis, precursor 23 + UDP-galactose → H+ + keratan sulfate I biosynthesis, precursor 24 + UDP  (Golgi apparatus)
   Genes: B4GALT1 or B4GALT2 or B4GALT5 or B4GALT3
   MetaNetX MNXR99805

25. MAR07359
   keratan sulfate I biosynthesis, precursor 24 + UDP-N-acetylglucosamine → H+ + keratan sulfate I biosynthesis, precursor 25 + UDP  (Golgi apparatus)
   Genes: B3GNT7 or B3GNT2 or B4GAT1 or QTGAL or B3GNT4 or B3GNT8 or B3GNT3
   MetaNetX MNXR95508

26. MAR07360, EC 2.8.2.-
   keratan sulfate I biosynthesis, precursor 25 + PAPS → H+ + keratan sulfate I biosynthesis, precursor 26 + PAP  (Golgi apparatus)
   Genes: CHST5 or CHST4 or CHST2 or CHST6
   MetaNetX MNXR104185

27. MAR07361
   keratan sulfate I biosynthesis, precursor 26 + UDP-galactose → H+ + keratan sulfate I biosynthesis, precursor 27 + UDP  (Golgi apparatus)
   Genes: B4GALT1 or B4GALT2 or B4GALT5 or B4GALT3
   MetaNetX MNXR99806

28. MAR07362
   keratan sulfate I biosynthesis, precursor 27 + UDP-N-acetylglucosamine → H+ + keratan sulfate I biosynthesis, precursor 28 + UDP  (Golgi apparatus)
   Genes: B3GNT7 or B3GNT2 or B4GAT1 or QTGAL or B3GNT4 or B3GNT8 or B3GNT3
   MetaNetX MNXR95509

29. MAR07363, EC 2.8.2.-
   keratan sulfate I biosynthesis, precursor 28 + PAPS → H+ + keratan sulfate I biosynthesis, precursor 29 + PAP  (Golgi apparatus)
   Genes: CHST5 or CHST4 or CHST2 or CHST6
   MetaNetX MNXR104186

30. MAR07364
   keratan sulfate I biosynthesis, precursor 29 + UDP-galactose → H+ + keratan sulfate I biosynthesis, precursor 30 + UDP  (Golgi apparatus)
   Genes: B4GALT1 or B4GALT2 or B4GALT5 or B4GALT3
   MetaNetX MNXR99807

31. MAR07365
   keratan sulfate I biosynthesis, precursor 30 + UDP-N-acetylglucosamine → H+ + keratan sulfate I biosynthesis, precursor 31 + UDP  (Golgi apparatus)
   Genes: B3GNT7 or B3GNT2 or B4GAT1 or QTGAL or B3GNT4 or B3GNT8 or B3GNT3
   MetaNetX MNXR95510

32. MAR07366, EC 2.8.2.-
   keratan sulfate I biosynthesis, precursor 31 + PAPS → H+ + keratan sulfate I biosynthesis, precursor 32 + PAP  (Golgi apparatus)
   Genes: CHST5 or CHST4 or CHST2 or CHST6
   MetaNetX MNXR104187

33. MAR07367
   keratan sulfate I biosynthesis, precursor 32 + UDP-galactose → H+ + keratan sulfate I biosynthesis, precursor 33 + UDP  (Golgi apparatus)
   Genes: B4GALT1 or B4GALT2 or B4GALT5 or B4GALT3
   MetaNetX MNXR99808

34. MAR07368
   keratan sulfate I biosynthesis, precursor 33 + UDP-N-acetylglucosamine → H+ + keratan sulfate I biosynthesis, precursor 34 + UDP  (Golgi apparatus)
   Genes: B3GNT7 or B3GNT2 or B4GAT1 or QTGAL or B3GNT4 or B3GNT8 or B3GNT3
   MetaNetX MNXR95511

35. MAR07369, EC 2.8.2.-
   keratan sulfate I biosynthesis, precursor 34 + PAPS → H+ + keratan sulfate I biosynthesis, precursor 35 + PAP  (Golgi apparatus)
   Genes: CHST5 or CHST4 or CHST2 or CHST6
   MetaNetX MNXR104188

36. MAR07370
   keratan sulfate I biosynthesis, precursor 35 + UDP-galactose → H+ + keratan sulfate I biosynthesis, precursor 36 + UDP  (Golgi apparatus)
   Genes: B4GALT1 or B4GALT2 or B4GALT5 or B4GALT3
   MetaNetX MNXR99809

37. MAR07371, EC 2.8.2.17, 2.8.2.21
   keratan sulfate I biosynthesis, precursor 36 + PAPS → H+ + keratan sulfate I + PAP  (Golgi apparatus)
   Genes: CHST3 or CHST7 or CHST1
   MetaNetX MNXR104189

38. MAR07442, EC 2.4.99.4
   CMP-N-acetylneuraminate + core 2 → CMP + H+ + keratan sulfate II biosynthesis, precursor 1  (Golgi apparatus)
   Genes: ST3GAL1 or ST3GAL4 or ST3GAL2
   MetaNetX MNXR104123

39. MAR07443
   keratan sulfate II biosynthesis, precursor 1 + UDP-galactose → H+ + keratan sulfate II biosynthesis, precursor 2 + UDP  (Golgi apparatus)
   Genes: B4GALT1 or B4GALT2 or B4GALT5 or B4GALT3
   MetaNetX MNXR99814

40. MAR07444
   keratan sulfate II biosynthesis, precursor 2 + UDP-N-acetylglucosamine → H+ + keratan sulfate II biosynthesis, precursor 3 + UDP  (Golgi apparatus)
   Genes: B3GNT7 or B3GNT2 or B4GAT1 or QTGAL or B3GNT4 or B3GNT8 or B3GNT3
   MetaNetX MNXR95515

41. MAR07445
   keratan sulfate II biosynthesis, precursor 3 + UDP-galactose → H+ + keratan sulfate II biosynthesis, precursor 4 + UDP  (Golgi apparatus)
   Genes: B4GALT1 or B4GALT2 or B4GALT5 or B4GALT3
   MetaNetX MNXR99815

42. MAR07446
   keratan sulfate II biosynthesis, precursor 4 + UDP-N-acetylglucosamine → H+ + keratan sulfate II biosynthesis, precursor 5 + UDP  (Golgi apparatus)
   Genes: B3GNT7 or B3GNT2 or B4GAT1 or QTGAL or B3GNT4 or B3GNT8 or B3GNT3
   MetaNetX MNXR95516

43. MAR07447, EC 2.8.2.-
   keratan sulfate II biosynthesis, precursor 5 + PAPS → H+ + keratan sulfate II biosynthesis, precursor 6 + PAP  (Golgi apparatus)
   Genes: CHST5 or CHST4 or CHST2 or CHST6
   MetaNetX MNXR104194

44. MAR07448
   keratan sulfate II biosynthesis, precursor 6 + UDP-galactose → H+ + keratan sulfate II biosynthesis, precursor 7 + UDP  (Golgi apparatus)
   Genes: B4GALT1 or B4GALT2 or B4GALT5 or B4GALT3
   MetaNetX MNXR99816

45. MAR07449
   keratan sulfate II biosynthesis, precursor 7 + UDP-N-acetylglucosamine → H+ + keratan sulfate II biosynthesis, precursor 8 + UDP  (Golgi apparatus)
   Genes: B3GNT7 or B3GNT2 or B4GAT1 or QTGAL or B3GNT4 or B3GNT8 or B3GNT3
   MetaNetX MNXR95517

46. MAR07450, EC 2.8.2.-
   keratan sulfate II biosynthesis, precursor 8 + PAPS → H+ + keratan sulfate II biosynthesis, precursor 9 + PAP  (Golgi apparatus)
   Genes: CHST5 or CHST4 or CHST2 or CHST6
   MetaNetX MNXR104201

47. MAR07451
   keratan sulfate II biosynthesis, precursor 9 + UDP-galactose → H+ + keratan sulfate II biosynthesis, precursor 10 + UDP  (Golgi apparatus)
   Genes: B4GALT1 or B4GALT2 or B4GALT5 or B4GALT3
   MetaNetX MNXR99817

48. MAR07452, EC 2.8.2.17, 2.8.2.21
   keratan sulfate II biosynthesis, precursor 10 + PAPS → H+ + keratan sulfate II (core 2-linked) + PAP  (Golgi apparatus)
   Genes: CHST3 or CHST7 or CHST1
   MetaNetX MNXR104202

49. MAR07471
   core 4 + 2 UDP-galactose → 2 H+ + keratan sulfate II (core 4-linked), biosynthesis, precursor 1 + 2 UDP  (Golgi apparatus)
   Genes: B4GALT1 or B4GALT2 or B4GALT5 or B4GALT3
   MetaNetX MNXR99810

50. MAR07472, EC 2.4.99.4
   CMP-N-acetylneuraminate + keratan sulfate II (core 4-linked), biosynthesis, precursor 1 → CMP + H+ + keratan sulfate II (core 4-linked), biosynthesis, precursor 2  (Golgi apparatus)
   Genes: ST3GAL1 or ST3GAL4 or ST3GAL2
   MetaNetX MNXR104125

51. MAR07473
   keratan sulfate II (core 4-linked), biosynthesis, precursor 2 + UDP-N-acetylglucosamine → H+ + keratan sulfate II (core 4-linked), biosynthesis, precursor 3 + UDP  (Golgi apparatus)
   Genes: B3GNT7 or B3GNT2 or B4GAT1 or QTGAL or B3GNT4 or B3GNT8 or B3GNT3
   MetaNetX MNXR95512

52. MAR07474
   keratan sulfate II (core 4-linked), biosynthesis, precursor 3 + UDP-galactose → H+ + keratan sulfate II (core 4-linked), biosynthesis, precursor 4 + UDP  (Golgi apparatus)
   Genes: B4GALT1 or B4GALT2 or B4GALT5 or B4GALT3
   MetaNetX MNXR99811

53. MAR07475
   keratan sulfate II (core 4-linked), biosynthesis, precursor 4 + UDP-N-acetylglucosamine → H+ + keratan sulfate II (core 4-linked), biosynthesis, precursor 5 + UDP  (Golgi apparatus)
   Genes: B3GNT7 or B3GNT2 or B4GAT1 or QTGAL or B3GNT4 or B3GNT8 or B3GNT3
   MetaNetX MNXR95513

54. MAR07476, EC 2.8.2.-
   keratan sulfate II (core 4-linked), biosynthesis, precursor 5 + PAPS → H+ + keratan sulfate II (core 4-linked), biosynthesis, precursor 6 + PAP  (Golgi apparatus)
   Genes: CHST5 or CHST4 or CHST2 or CHST6
   MetaNetX MNXR104190

55. MAR07477
   keratan sulfate II (core 4-linked), biosynthesis, precursor 6 + UDP-galactose → H+ + keratan sulfate II (core 4-linked), biosynthesis, precursor 7 + UDP  (Golgi apparatus)
   Genes: B4GALT1 or B4GALT2 or B4GALT5 or B4GALT3
   MetaNetX MNXR99812

56. MAR07478
   keratan sulfate II (core 4-linked), biosynthesis, precursor 7 + UDP-N-acetylglucosamine → H+ + keratan sulfate II (core 4-linked), biosynthesis, precursor 8 + UDP  (Golgi apparatus)
   Genes: B3GNT7 or B3GNT2 or B4GAT1 or QTGAL or B3GNT4 or B3GNT8 or B3GNT3
   MetaNetX MNXR95514

57. MAR07479, EC 2.8.2.-
   keratan sulfate II (core 4-linked), biosynthesis, precursor 8 + PAPS → H+ + keratan sulfate II (core 4-linked), biosynthesis, precursor 9 + PAP  (Golgi apparatus)
   Genes: CHST5 or CHST4 or CHST2 or CHST6
   MetaNetX MNXR104191

58. MAR07480
   keratan sulfate II (core 4-linked), biosynthesis, precursor 9 + UDP-galactose → H+ + keratan sulfate II (core 4-linked), biosynthesis, precursor 10 + UDP  (Golgi apparatus)
   Genes: B4GALT1 or B4GALT2 or B4GALT5 or B4GALT3
   MetaNetX MNXR99813

59. MAR07481, EC 2.8.2.17, 2.8.2.21
   keratan sulfate II (core 4-linked), biosynthesis, precursor 10 + PAPS → H+ + keratan sulfate II (core 4-linked) + PAP  (Golgi apparatus)
   Genes: CHST3 or CHST7 or CHST1
   MetaNetX MNXR104192

Subsystem: Keratan sulfate biosynthesis